One subsystem of Recon4_BRCA (SysBioChalmers/EnzymeConstrained_humanModels), a genome-scale metabolic model of Homo sapiens: 29 reactions and 22 genes.

1. HMR_1945, EC 1.14.99.9
   H+ + NADPH + O2 + pregnenolone => 17alpha-hydroxypregnenolone + H2O + NADP+  (endoplasmic reticulum)
   Genes: CYP17A1

2. HMR_1960, EC 1.14.99.-
   17alpha-hydroxypregnenolone + H+ + NADPH + O2 <=> acetate + dehydroepiandrosterone + H2O + NADP+  (endoplasmic reticulum)
   Genes: CYP17A1 or BCO2

3. 3Beta-Hydroxy-Delta5-Steroid Dehydrogenase, EC 1.1.1.145
   dehydroepiandrosterone + NAD+ => 5-androstene-3,17-dione + H+ + NADH  (endoplasmic reticulum)
   Genes: HSD3B1 or HSD3B2

4. Steroid Delta-Isomerase, EC 5.3.3.1
   5-androstene-3,17-dione + H+ + NAD+ => 4-androstene-3,17-dione + NADH  (endoplasmic reticulum)
   Genes: HSD3B1 or HSD3B2

5. HMR_1974, EC 1.1.1.62, 1.1.1.64
   4-androstene-3,17-dione + H+ + NADPH => NADP+ + testosterone  (endoplasmic reticulum)
   Genes: HSD17B6 or HSD17B2 or HSD17B1 or HSD17B3 or HSD17B7 or HSD17B12 or AKR1C3 or HSD17B11 or HSD17B8

6. HMR_1977, EC 1.3.1.22
   H+ + NADPH + testosterone => 5-alpha-dihydrotestosterone + NADP+  (endoplasmic reticulum)
   Genes: SRD5A3 or SRD5A1

7. HMR_2015, EC 1.3.1.22
   4-androstene-3,17-dione + H+ + NADPH <=> 5alpha-androstane-3,17-dione + NADP+  (endoplasmic reticulum)
   Genes: SRD5A3 or SRD5A1

8. HMR_2017, EC 1.1.1.209, 1.1.1.213, 1.1.1.50
   5alpha-androstane-3,17-dione + H+ + NADH => androsterone + NAD+  (endoplasmic reticulum)
   Genes: AKR1C2 or AKR1C1 or AKR1C3 or AKR1C4

9. HMR_2019, EC 1.1.1.209, 1.1.1.213, 1.1.1.50
   5alpha-androstane-3,17-dione + H+ + NADPH => androsterone + NADP+  (endoplasmic reticulum)
   Genes: AKR1C2 or AKR1C1 or AKR1C3 or AKR1C4

10. HMR_2020, EC 3.1.6.2
   androsterone sulfate + H2O <=> androsterone + sulfate  (cytosol)
   Genes: STS

11. HMR_2025, EC 3.1.6.2
   5-alpha-dihydrotestosterone + sulfate <=> 5alpha-dihydrotestosterone-sulfate + H2O  (cytosol)
   Genes: STS

12. Steroid 17Alpha-Monooxygenase, EC 1.14.99.9
   H+ + NADPH + O2 + pregnenolone => 17alpha-hydroxypregnenolone + H2O + NADP+  (cytosol)
   Genes: CYP17A1

13. 17Alpha-Hydroxypregnenolone Acetaldehyde-Lyase, EC 4.1.2.30
   17alpha-hydroxypregnenolone + 2 H+ + 2 NADPH + O2 => acetaldehyde + dehydroepiandrosterone + 2 H2O + 2 NADP+  (cytosol)
   Genes: CYP17A1

14. 3Beta-Hydroxy-Delta5-Steroid Dehydrogenase, EC 1.1.1.145
   dehydroepiandrosterone + NAD+ => 5-androstene-3,17-dione + H+ + NADH  (cytosol)
   Genes: HSD3B1 or HSD3B2

15. Steroid Delta-Isomerase, EC 5.3.3.1
   5-androstene-3,17-dione + H+ + NAD+ => 4-androstene-3,17-dione + NADH  (cytosol)
   Genes: HSD3B1 or HSD3B2

16. HMR_1973, EC 1.1.1.62, 1.1.1.64
   4-androstene-3,17-dione + H+ + NADPH => NADP+ + testosterone  (cytosol)
   Genes: HSD17B6 or HSD17B2 or HSD17B1 or HSD17B3 or HSD17B7 or HSD17B12 or AKR1C3 or HSD17B11 or HSD17B8

17. 3-Oxo-5Alpha-Steroid 4-Dehydrogenase (NADP+), EC 1.3.1.22
   H+ + NADPH + testosterone => 5-alpha-dihydrotestosterone + NADP+  (cytosol)
   Genes: SRD5A3 or SRD5A1

18. HMR_1978, EC 1.1.1.50
   5-alpha-dihydrotestosterone + H+ + NADPH <=> 5alpha-androstane-3alpha,17beta-diol + NADP+  (cytosol)
   Genes: AKR1C4

19. Delta4-3-Oxosteroid 5Beta-Reductase, EC 1.3.1.3, 1.3.99.6
   4-androstene-3,17-dione + H+ + NADPH <=> 5alpha-androstane-3,17-dione + NADP+  (cytosol)
   Genes: AKR1D1

20. 3 (Or 17)Alpha-Hydroxysteroid Dehydrogenase, EC 1.1.1.209, 1.1.1.213, 1.1.1.50
   5alpha-androstane-3,17-dione + H+ + NADH => androsterone + NAD+  (cytosol)
   Genes: AKR1C2 or AKR1C1 or AKR1C3 or AKR1C4

21. 3 (Or 17)Alpha-Hydroxysteroid Dehydrogenase, EC 1.1.1.209, 1.1.1.213, 1.1.1.50
   5alpha-androstane-3,17-dione + H+ + NADPH => androsterone + NADP+  (cytosol)
   Genes: AKR1C2 or AKR1C1 or AKR1C3 or AKR1C4

22. HMR_1969, EC 2.8.2.4
   dehydroepiandrosterone + PAPS => dehydroepiandrosterone sulfate + PAP  (cytosol)
   Genes: SULT1E1

23. HMR_1959, EC 1.14.99.-
   17alpha-hydroxypregnenolone + H+ + NADPH + O2 => acetate + dehydroepiandrosterone + H2O + NADP+  (cytosol)
   Genes: CYP17A1 or BCO2

24. Alcohol Sulfotransferase, EC 2.8.2.2
   17alpha-hydroxypregnenolone + PAPS => 17alpha-hydroxypregnenolone sulfate + PAP  (cytosol)
   Genes: SULT2B1

25. HMR_1963, EC 3.1.6.2
   17alpha-hydroxypregnenolone sulfate + H2O => 17alpha-hydroxypregnenolone + sulfate  (cytosol)
   Genes: STS

26. 3Beta-Hydroxy-Delta5-Steroid Dehydrogenase, EC 1.1.1.145
   17alpha-hydroxypregnenolone + NAD+ => H+ + NADH + pregn-5-ene-3,20-dione-17-ol  (cytosol)
   Genes: HSD3B1 or HSD3B2

27. Steroid Delta-Isomerase, EC 5.3.3.1
   pregn-5-ene-3,20-dione-17-ol => 17alpha-hydroxyprogesterone  (cytosol)
   Genes: HSD3B1 or HSD3B2

28. HMR_1952, EC 2.8.2.2
   PAPS + pregnenolone => PAP + pregnenolone sulfate  (cytosol)
   Genes: SULT2B1

29. HMR_1953, EC 3.1.6.2
   H2O + pregnenolone sulfate => pregnenolone + sulfate  (cytosol)
   Genes: STS

Genes: CYP17A1, SULT2B1, STS, BCO2, HSD3B1, HSD3B2, SULT1E1, HSD17B6, HSD17B2, HSD17B1, HSD17B3, HSD17B7, HSD17B12, AKR1C3, HSD17B11, HSD17B8, SRD5A3, SRD5A1, AKR1C4, AKR1D1, AKR1C2, AKR1C1

Subsystem: Androgen metabolism